A KEGG organism pathway
Organism: Chlamydia psittaci 02DC15 (Prokaryotes > Bacteria > Chlamydiota > Chlamydia)
Genes are placed on KEGG's reference pathway by orthology. The organism may not use every step.
Only part of this genome's gene assignments is listed here.

Reactions
3-Methyl-2-oxobutanoic acid => L-Valine. L-Valine + H2O + NAD+ <=> 3-Methyl-2-oxobutanoic acid + Ammonia + NADH + H+ (R01434, EC 1.4.1.9). Catalysed by leucine dehydrogenase: CPS0B_0902.
(S)-3-Methyl-2-oxopentanoic acid => L-Isoleucine. L-Isoleucine + NAD+ + H2O <=> (S)-3-Methyl-2-oxopentanoic acid + Ammonia + NADH + H+ (R02196, EC 1.4.1.9). Catalysed by leucine dehydrogenase: CPS0B_0902.
L-Leucine <=> 4-Methyl-2-oxopentanoate. L-Leucine + H2O + NAD+ <=> 4-Methyl-2-oxopentanoate + Ammonia + NADH + H+ (R01088, EC 1.4.1.9). Catalysed by leucine dehydrogenase: CPS0B_0902.

Name of this pathway: Valine, leucine and isoleucine biosynthesis - Chlamydia psittaci 02DC15
KEGG pathway chi00290
Class: Metabolism > Amino acid metabolism
